Organism: actinobacillus succinogenes 130Z
Category: Metabolite Pathway / Metabolic
Propagated by homology from SMP0631157

Description
Phospholipids are membrane components in E. coli. The major phospholipids of E. coli are phosphatidylethanolamine, phosphatidylglycerol, and cardiolipin. All phospholipids contain sn-glycerol-3-phosphate esterified with fatty acids at the sn-1 and sn-2 positions. The reaction starts from a glycerone phosphate (dihydroxyacetone phosphate) produced in glycolysis. The glycerone phosphate is transformed into an sn-glycerol 3-phosphate (glycerol 3 phosphate) by NADPH-driven glycerol-3-phosphate dehydrogenase. sn-Glycerol 3-phosphate is transformed to a 1-acyl-sn-glycerol 3-phosphate (lysophosphatidic acid). This can be achieved by an sn-glycerol-3-phosphate acyltransferase that interacts either with a long-chain acyl-CoA or with an acyl-[acp]. The 1-acyl-sn-glycerol 3-phosphate is transformed into a 1,2-diacyl-sn-glycerol 3-phosphate (phosphatidic acid) through a 1-acylglycerol-3-phosphate O-acyltransferase. This compound is then converted into a CPD-diacylglycerol through a CTP phosphatidate cytididyltransferase. CPD-diacylglycerol can be transformed either into an L-1-phosphatidylserine or an L-1-phosphatidylglycerol-phosphate through a phosphatidylserine synthase or a phosphatidylglycerophosphate synthase, respectively. The L-1-phosphatidylserine transforms into L-1-phosphatidylethanolamine through a phosphatidylserine decarboxylase. On the other hand, L-1-phosphatidylglycerol-phosphate gets transformed into an L-1-phosphatidyl-glycerol through a phosphatidylglycerophosphatase. These 2 products combine to produce a cardiolipin and an ethanolamine. The L-1 phosphatidyl-glycerol can also interact with cardiolipin synthase resulting in a glycerol and a cardiolipin.

Pathway: Cardiolipin Biosynthesis CL(16:1(9Z)/17:0/16:1(9Z)/17:0) (SMP0671714)